# Other glycan degradation - Streptomyces sp. SirexAA-E
KEGG pathway ssx00511
Organism: Streptomyces sp. SirexAA-E (Prokaryotes > Bacteria > Actinomycetota > Streptomyces)
The steps and any description are KEGG's general ones. This genome's genes are matched to them by orthology.
Only part of this genome's gene assignments is listed here.
Class: Metabolism > Glycan biosynthesis and metabolism

## Genes
  SACTE_5371: putative neuramidase [K01186; EC 3.2.1.18]
  SACTE_2548: beta-mannosidase [K01192; EC 3.2.1.25]
  SACTE_4730: Ricin B lectin [K01201; EC 3.2.1.45]
  SACTE_2423: Beta-N-acetylhexosaminidase [K12373; EC 3.2.1.52]
  SACTE_4106: Glycoside hydrolase, family 20, catalytic core [K12373; EC 3.2.1.52]
  SACTE_5810: Alpha-L-fucosidase [K15923; EC 3.2.1.51]
